# De Novo Triacylglycerol Biosynthesis TG(a-25:0/i-13:0/i-15:0) (SMP0110880, PW111923)

Organism: Bos taurus
Category: Metabolic
Propagated by homology from PW040211

## Summary
A triglyceride (TG, triacylglycerol, TAG, or triacylglyceride) is an ester derived from glycerol and three fatty acids. Triglycerides are the main constituents of body fat in humans and other animals, as well as vegetable fat. They are also present in the blood to enable the bidirectional transference of adipose fat and blood glucose from the liver, and are a major component of human skin oils (Wikipedia). De novo biosynthesis of triglycerides is also known as the phosphatidic acid pathway, and it is mainly associated with the liver and adipose tissue. All membrane-localized enzymes are coloured dark green in the image. First, dihydroxyacetone phosphate (or glycerone phosphate) from glycolysis is used by the cytosolic enzyme glycerol-3-phosphate dehydrogenase [NAD(+)] to synthesize sn-glycerol 3-phosphate. Second, the mitochondrial outer membrane enzyme glycerol-3-phosphate acyltransferase esterifies an acyl-group to the sn-1 position of sn-glycerol 3-phosphate to form 1-acyl-sn-glycerol 3-phosphate (lysophosphatidic acid or LPA). The next three steps are localized to the endoplasmic reticulum membrane. The enzyme 1-acyl-sn-glycerol-3-phosphate acyltransferase converts LPA into phosphatidic acid (1,2-diacyl-sn-glycerol 3-phosphate) by esterifying an acyl-group to the sn-2 position of the glycerol backbone. Next, magnesium-dependent phosphatidate phosphatase catalyzes the conversion of phosphatidic acid into diacylglycerol. Last, the enzyme diacylglycerol O-acyltransferase synthesizes triacylglycerol from diacylglycerol and a fatty acyl-CoA.

## Reactions and transport
1. NADH + Dihydroxyacetone phosphate + Hydrogen Ion => NAD + Glycerol 3-phosphate; catalysed by Glycerol-3-phosphate dehydrogenase [NAD(+)], cytoplasmic (GPD1)
2. Anteisopentacosanoyl-CoA + Glycerol 3-phosphate => Coenzyme A + LPA(a-25:0/0:0); catalysed by Dihydroxyacetone phosphate acyltransferase (GNPAT)
3. Transport: LPA(a-25:0/0:0) [Mitochondrial Outer Membrane] => LPA(a-25:0/0:0) [Endoplasmic Reticulum Membrane]
4. LPA(a-25:0/0:0) + Isotridecanoyl-CoA => Coenzyme A + PA(a-25:0/i-13:0); catalysed by 1-acyl-sn-glycerol-3-phosphate acyltransferase alpha (AGPAT1)
5. Water + PA(a-25:0/i-13:0) => DG(a-25:0/i-13:0/0:0) + Phosphate; catalysed by Lipin 1 (LPIN1)
6. Isopentadecanoyl-CoA + DG(a-25:0/i-13:0/0:0) => Coenzyme A + TG(a-25:0/i-13:0/i-15:0); catalysed by Diacylglycerol O-acyltransferase 1 (DGAT1)

## Linked pathways
Glycolysis via Dihydroxyacetone phosphate

## Proteins
Glycerol-3-phosphate dehydrogenase [NAD(+)], cytoplasmic (GPD1, Q5EA88); Dihydroxyacetone phosphate acyltransferase (GNPAT, A4IF87); Lipin 1 (LPIN1, E1BPE8); Diacylglycerol O-acyltransferase 1 (DGAT1, Q8MK44); 1-acyl-sn-glycerol-3-phosphate acyltransferase alpha (AGPAT1, Q95JH2)

## Metabolites
Anteisopentacosanoyl-CoA; Coenzyme A; DG(a-25:0/i-13:0/0:0); Dihydroxyacetone phosphate; Glycerol 3-phosphate; Hydrogen Ion; Isopentadecanoyl-CoA; Isotridecanoyl-CoA; LPA(a-25:0/0:0); NAD; NADH; PA(a-25:0/i-13:0); Phosphate; TG(a-25:0/i-13:0/i-15:0); Water

## References
PMID 8944226